A KEGG organism pathway
Organism: Heyndrickxia coagulans DSM 1 = ATCC 7050 (Prokaryotes > Bacteria > Bacilli > Heyndrickxia)
Projected from a reference pathway through KEGG orthologs, so not all of it need apply to this organism.

Reaction sequence 1
Step 1: beta-D-Glucose 6-phosphate => D-Glucono-1,5-lactone 6-phosphate. beta-D-Glucose 6-phosphate + NADP+ <=> D-Glucono-1,5-lactone 6-phosphate + NADPH + H+ (R02736, EC 1.1.1.363, 1.1.1.49). Catalysed by glucose-6-phosphate 1-dehydrogenase: zwf (BF29_683). Alternatively: beta-D-Glucose 6-phosphate + NAD+ <=> D-Glucono-1,5-lactone 6-phosphate + NADH + H+ (R10907, EC 1.1.1.363). Catalysed by glucose-6-phosphate 1-dehydrogenase: zwf.
Step 2: D-Glucono-1,5-lactone 6-phosphate => 6-Phospho-D-gluconate. D-Glucono-1,5-lactone 6-phosphate + H2O <=> 6-Phospho-D-gluconate (R02035, EC 3.1.1.31). Catalysed by 6-phosphogluconolactonase: BF29_3044.
Step 3: 6-Phospho-D-gluconate => D-Ribulose 5-phosphate. 6-Phospho-D-gluconate + NADP+ <=> D-Ribulose 5-phosphate + CO2 + NADPH + H+ (R01528, EC 1.1.1.44). Catalysed by 6-phosphogluconate dehydrogenase: gnd (BF29_2679), gnd (BF29_499). Alternatively: 6-Phospho-D-gluconate + NAD+ <=> D-Ribulose 5-phosphate + CO2 + NADH + H+ (R10221, EC 1.1.1.343). Catalysed by 6-phosphogluconate dehydrogenase: gnd.
Step 4: D-Ribulose 5-phosphate <=> D-Xylulose 5-phosphate (R01529, EC 5.1.3.1). Catalysed by ribulose-phosphate 3-epimerase: rpe (BF29_118).
Step 5: From the product of step 3: D-Ribulose 5-phosphate <=> D-Ribose 5-phosphate. D-Ribose 5-phosphate <=> D-Ribulose 5-phosphate (R01056, EC 5.3.1.6). Catalysed by ribose 5-phosphate isomerase A: rpiA (BF29_514); ribose 5-phosphate isomerase B: rpiB (BF29_2052).
Step 6: D-Ribose 5-phosphate + D-Xylulose 5-phosphate <=> Sedoheptulose 7-phosphate + D-Glyceraldehyde 3-phosphate. Sedoheptulose 7-phosphate + D-Glyceraldehyde 3-phosphate <=> D-Ribose 5-phosphate + D-Xylulose 5-phosphate (R01641, EC 2.2.1.1). Catalysed by transketolase: tkt (BF29_547).
Step 7: Sedoheptulose 7-phosphate + D-Glyceraldehyde 3-phosphate <=> D-Erythrose 4-phosphate + D-Fructose 6-phosphate (R08575, EC 2.2.1.2). Catalysed by transaldolase: fsa (BF29_2077).
Step 8: D-Erythrose 4-phosphate + D-Xylulose 5-phosphate <=> D-Fructose 6-phosphate + D-Glyceraldehyde 3-phosphate. D-Fructose 6-phosphate + D-Glyceraldehyde 3-phosphate <=> D-Erythrose 4-phosphate + D-Xylulose 5-phosphate (R01067, EC 2.2.1.1). Catalysed by transketolase: tkt.
Step 9: D-Fructose 6-phosphate <=> alpha-D-Glucose 6-phosphate. alpha-D-Glucose 6-phosphate <=> D-Fructose 6-phosphate (R13199, EC 5.3.1.9). Catalysed by glucose-6-phosphate isomerase: pgi (BF29_1240).
Step 10: alpha-D-Glucose 6-phosphate <=> beta-D-Glucose 6-phosphate (R02739, EC 5.3.1.9). Catalysed by glucose-6-phosphate isomerase: pgi.

Reaction sequence 2 (genes listed for only part of it)
Step 1: D-Ribulose 5-phosphate + Formaldehyde <=> D-arabino-Hex-3-ulose 6-phosphate. Reaction R05338. No gene is listed for this step.
Step 2: D-arabino-Hex-3-ulose 6-phosphate <=> D-Fructose 6-phosphate (R05339, EC 5.3.1.27). Catalysed by 6-phospho-3-hexuloisomerase: hxlB (BF29_2768), BF29_3094.
Step 3: D-Fructose 6-phosphate => D-Fructose 1,6-bisphosphate. ATP + D-Fructose 6-phosphate <=> ADP + D-Fructose 1,6-bisphosphate (R00756, EC 2.7.1.11). Catalysed by 6-phosphofructokinase 1: pfkA (BF29_1045).
Step 4: D-Fructose 1,6-bisphosphate <=> D-Glyceraldehyde 3-phosphate. D-Fructose 1,6-bisphosphate <=> Glycerone phosphate + D-Glyceraldehyde 3-phosphate (R01068, EC 4.1.2.13). Catalysed by fructose-bisphosphate aldolase, class I: fda (BF29_1685); fructose-bisphosphate aldolase, class II: fba (BF29_2078).

Further reactions
2-Dehydro-3-deoxy-6-phospho-D-gluconate <=> D-Glyceraldehyde 3-phosphate + Pyruvate (R05605, EC 4.1.2.14). Catalysed by 2-dehydro-3-deoxyphosphogluconate aldolase / (4S)-4-hydroxy-2-oxoglutarate aldolase: eda (BF29_1339).
D-Ribose 5-phosphate <=> 5-Phospho-alpha-D-ribose 1-diphosphate. ATP + D-Ribose 5-phosphate <=> AMP + 5-Phospho-alpha-D-ribose 1-diphosphate (R01049, EC 2.7.6.1). Catalysed by ribose-phosphate pyrophosphokinase: prs (BF29_2313).
2-Dehydro-3-deoxy-D-gluconate => 2-Dehydro-3-deoxy-6-phospho-D-gluconate. ATP + 2-Dehydro-3-deoxy-D-gluconate <=> ADP + 2-Dehydro-3-deoxy-6-phospho-D-gluconate (R01541, EC 2.7.1.45). Catalysed by 2-dehydro-3-deoxygluconokinase: BF29_1331, BF29_1338.
D-Fructose 1,6-bisphosphate => D-Fructose 6-phosphate. D-Fructose 1,6-bisphosphate + H2O <=> D-Fructose 6-phosphate + Orthophosphate (R00762, EC 3.1.3.11). Catalysed by fructose-1,6-bisphosphatase II: glpX (BF29_2075).
alpha-D-Glucose 6-phosphate <=> beta-D-Fructose 6-phosphate (R02740, EC 5.3.1.9). Catalysed by glucose-6-phosphate isomerase: pgi.
D-Gluconic acid => 6-Phospho-D-gluconate. ATP + D-Gluconic acid <=> ADP + 6-Phospho-D-gluconate (R01737, EC 2.7.1.12). Catalysed by gluconokinase: gntK (BF29_2677).
D-Gluconic acid <=> 2-Keto-D-gluconic acid. D-Gluconic acid + NADP+ <=> 2-Keto-D-gluconic acid + NADPH + H+ (R01739, EC 1.1.1.215). Catalysed by glyoxylate/hydroxypyruvate/2-ketogluconate reductase: ghrB (BF29_2669).
alpha-D-Ribose 1-phosphate <=> D-Ribose 5-phosphate (R01057, EC 5.4.2.2, 5.4.2.7). Catalysed by phosphoglucomutase: BF29_3021; phosphopentomutase: deoB (BF29_1764).
beta-D-Glucose <=> D-Glucono-1,5-lactone. beta-D-Glucose + NAD+ <=> D-Glucono-1,5-lactone + NADH + H+ (R01520, EC 1.1.1.47). Catalysed by glucose 1-dehydrogenase: BF29_475.
beta-D-Glucose <=> D-Glucono-1,5-lactone. beta-D-Glucose + NADP+ <=> D-Glucono-1,5-lactone + NADPH + H+ (R01521, EC 1.1.1.47). Catalysed by glucose 1-dehydrogenase: BF29_475.
2-Deoxy-D-ribose 1-phosphate <=> 2-Deoxy-D-ribose 5-phosphate (R02749, EC 5.4.2.7). Catalysed by phosphopentomutase: deoB.
2-Deoxy-D-ribose 5-phosphate <=> D-Glyceraldehyde 3-phosphate. 2-Deoxy-D-ribose 5-phosphate <=> D-Glyceraldehyde 3-phosphate + Acetaldehyde (R01066, EC 4.1.2.4). Catalysed by deoxyribose-phosphate aldolase: deoC (BF29_1762).

Name of this pathway: Pentose phosphate pathway - Heyndrickxia coagulans DSM 1 = ATCC 7050
KEGG pathway bcoa00030
Class: Metabolism > Carbohydrate metabolism

The pentose phosphate pathway is a process of glucose turnover that produces NADPH as reducing equivalents and pentoses as essential parts of nucleotides. There are two different phases in the pathway. One is irreversible oxidative phase in which glucose-6P is converted to ribulose-5P by oxidative decarboxylation, and NADPH is generated. The other is reversible non-oxidative phase in which phosphorylated sugars are interconverted to generate xylulose-5P, ribulose-5P, and ribose-5P. Phosphoribosyl pyrophosphate (PRPP) formed from ribose-5P is an activated compound used in the biosynthesis of histidine and purine/pyrimidine nucleotides. This pathway map also shows the Entner-Doudoroff pathway where 6-P-gluconate is dehydrated and then cleaved into pyruvate and glyceraldehyde-3P.

Modules complete in this genome
Pentose phosphate pathway (Pentose phosphate cycle) (M00004)
PRPP biosynthesis, ribose-5P => PRPP (M00005)
Pentose phosphate pathway, oxidative phase, glucose-6P => ribulose-5P (M00006)
Pentose phosphate pathway, non-oxidative phase, fructose-6P => ribose-5P (M00007)
Galacturonate degradation, bacteria, galacturonate => pyruvate + glyceraldehyde-3P (M00631)
